AGORA2 Escherichia coli M605: Nucleotide interconversion
Organism: Escherichia coli M605
86 reactions and 73 genes.

- 2,3-cyclic UMP(1-) + Water -> 3-UMP(2-) + proton in the cytosol. 2,3-Cyclic UMP 3-nucleotidohydrolase (EC 3.1.4.16), encoded by ECIG_RS01540.
- 2,3-Cyclic CMP + Water -> 3-cmp + proton in the cytosol. 2,3-Cyclic CMP 3-nucleotidohydrolase (EC 3.1.4.16), encoded by ECIG_RS01540.
- 2,3-Cyclic AMP + Water -> 3-AMP(2-) + proton in the cytosol. 2,3-Cyclic AMP 3-nucleotidohydrolase (EC 3.1.4.16), encoded by ECIG_RS01540.
- 2,3-Cyclic GMP + Water -> 3-GMP + proton in the cytosol. 2,3-Cyclic GMP 3-nucleotidohydrolase (EC 3.1.4.16), encoded by ECIG_RS01540.
- AMP + ATP <-> 2 ADP in the cytosol. Adenylate Kinase (EC 2.7.4.3), encoded by 656417.3.619_17.peg.
- AMP + GTP <-> ADP + GDP in the cytosol. Adentylate Kinase (GTP) (EC 2.7.4.10, 2.7.4.4), encoded by 656417.3.619_17.peg.
- ATP -> 3,5-cyclic AMP(1-) + Diphosphate in the cytosol. Adenylate Cyclase (EC 4.6.1.1), encoded by (ECIG_RS08425 or WP_000281682.1 or ECIG_RS04745) or (WP_000281682.1 or ECIG_RS08425 or ECIG_RS04745).
- 3,5-cyclic AMP(1-) + Water -> AMP + proton in the cytosol. 3, 5-Cyclic-Nucleotide Phosphodiesterase (EC 3.1.4.17, 3.1.4.53), encoded by ECIG_RS08540.
- ADPribose + Water -> AMP + 2 proton + alpha-D-Ribose 5-phosphate in the cytosol. ADPribose Diphosphatase (EC 3.6.1.13), encoded by ECIG_RS08530.
- AMP + Water -> Adenine + alpha-D-Ribose 5-phosphate in the cytosol. AMP nucleosidase (EC 3.2.2.4), encoded by ECIG_RS14270 or WP_001060231.1.
- Adenine + Water + proton -> Hypoxanthine + Ammonium in the cytosol. adenine deaminase (EC 3.5.4.2), encoded by WP_001065674.1 or ECIG_RS05420.
- Water + Hypoxanthine + Nicotinamide adenine dinucleotide -> proton + Nicotinamide adenine dinucleotide - reduced + Xanthine in the cytosol. hypoxanthine dehydrogenase (EC 1.17.1.4), encoded by ECIG_RS09560 or ECIG_RS09555 or ECIG_RS09550.
- hydrogenphosphate + xanthosine <-> alpha-D-Ribose 1-phosphate + Xanthine in the cytosol. Purine-Nucleoside Phosphorylase (Xanthosine) (EC 2.4.2.-, 2.4.2.1), encoded by ECIG_RS25360 or ECIG_RS12085 or (WP_000283876.1 or WP_000224879.1).
- Adenosine + hydrogenphosphate <-> Adenine + alpha-D-Ribose 1-phosphate in the cytosol. Purine-Nucleoside Phosphorylase (Adenosine) (EC 2.4.2.1), encoded by ECIG_RS25360 or ECIG_RS12085 or (WP_000283876.1 or WP_000224879.1).
- P(1),P(4)-bis(5-adenosyl) tetraphosphate(4-) + Water -> 2 ADP + 2 proton in the cytosol. Ap4A hydrolase (EC 3.6.1.41), encoded by ECIG_RS25000.
- Water + adenosine 3,5-bismonophosphate(4-) -> AMP + hydrogenphosphate in the cytosol. 3, 5-Bisphosphate Nucleotidase (EC 3.1.3.7, 3.1.3.97), encoded by ECIG_RS01535.
- 3,5-Cyclic nucleotide + Water <-> Nucleoside 5-phosphate in the cytosol. 3,5-Cyclic-nucleotide 5-nucleotidohydrolase, encoded by ECIG_RS08540.
- ATP + Cytidine -> ADP + CMP + proton in the cytosol. ATPcytidine 5-Phosphotransferase (EC 2.7.1.213, 2.7.1.48), encoded by ECIG_RS13680 or WP_001295424.1 or (ECIG_RS09940 or WP_000808363.1).
- Cytidine + GTP -> CMP + GDP + proton in the cytosol. cytidine kinase (GTP) (EC 2.7.1.213, 2.7.1.48), encoded by ECIG_RS13680 or WP_001295424.1 or (ECIG_RS09940 or WP_000808363.1).
- ATP + CMP <-> ADP + CDP in the cytosol. Cytidylate Kinase (CMP) (EC 2.7.4.14, 2.7.4.25), encoded by WP_000125016.1 or ECIG_RS20355.
- AMP + CTP <-> ADP + CDP in the cytosol. adenylate kinase (CTP), encoded by 656417.3.619_17.peg.
- ATP + CDP <-> ADP + CTP in the cytosol. Nucleoside-Diphosphate Kinase (ATP:CDP) (EC 2.7.4.6), encoded by ECIG_RS11410 or WP_000963841.1.
- CTP + Water + proton -> Ammonium + UTP in the cytosol. dCTP deaminase (EC 3.5.4.13), encoded by ECIG_RS13685 or WP_001234767.1.
- ATP + Ammonium + UTP -> ADP + CTP + 2 proton + hydrogenphosphate in the cytosol. CTP Synthase (NH3) (EC 6.3.4.2), encoded by ECIG_RS10045 or (WP_000207680.1 or ECIG_RS07875).
- CTP + Reduced thioredoxin -> dCTP + Water + Oxidized thioredoxin in the cytosol. ribonucleoside-triphosphate reductase (CTP) (EC 1.17.4.2), encoded by ECIG_RS01435.
- AMP + dCTP <-> ADP + dCDP in the cytosol. adenylate kinase (dCTP), encoded by 656417.3.619_17.peg.
- ATP + dCMP <-> ADP + dCDP in the cytosol. Cytidylate Kinase (dCMP) (EC 2.7.4.13, 2.7.4.14, 2.7.4.25), encoded by WP_000125016.1 or ECIG_RS20355.
- ATP + dCDP <-> ADP + dCTP in the cytosol. Nucleoside-Diphosphate Kinase (ATP:dCDP) (EC 2.7.4.6), encoded by ECIG_RS11410 or WP_000963841.1.
- dCTP + Water + proton -> dUTP + Ammonium in the cytosol. dCTP deaminase (EC 3.5.4.13), encoded by WP_001234767.1 or ECIG_RS13685.
- AMP + dUTP <-> ADP + dUDP in the cytosol. adenylate kinase (dUTP), encoded by 656417.3.619_17.peg.
- ATP + dUDP <-> ADP + dUTP in the cytosol. Nucleoside-Diphosphate Kinase (ATP:dUDP) (EC 2.7.4.6), encoded by ECIG_RS11410 or WP_000963841.1.
- ATP + dUMP <-> ADP + dUDP in the cytosol. ATP:dUMP Phosphotransferase (EC 3.2.1.18), encoded by ECIG_RS02505 or WP_001295237.1 or ECIG_RS05565.
- Cytidine + UTP -> CMP + proton + UDP in the cytosol. UTPcytidine 5-phosphotransferase (EC 2.7.1.48), encoded by ECIG_RS13680 or WP_001295424.1 or (WP_000808363.1 or ECIG_RS09940).
- ATP + UDP <-> ADP + UTP in the cytosol. Nucleoside-Diphosphate Kinase (ATP:UDP) (EC 2.7.4.6), encoded by 656417.3.3236_16.peg.
- Reduced thioredoxin + UTP -> dUTP + Water + Oxidized thioredoxin in the cytosol. ribonucleoside-triphosphate reductase (UTP) (EC 1.17.4.2), encoded by ECIG_RS01435.
- AMP + UTP <-> ADP + UDP in the cytosol. Uridine triphosphate:AMP phosphotransferase (EC 2.7.4.10), encoded by 656417.3.619_17.peg.
- CDP + Reduced thioredoxin -> dCDP + Water + Oxidized thioredoxin in the cytosol. Ribonucleoside-Diphosphate Reductase (CDP) (EC 1.17.4.1), encoded by ECIG_RS12915 or (ECIG_RS10580 and ECIG_RS10585 and ECIG_RS10575) or ECIG_RS12920.
- ATP + dGMP <-> ADP + dGDP in the cytosol. Deoxyguanylate Kinase (dGMP:ATP) (EC 2.7.4.12, 2.7.4.13, 2.7.4.8), encoded by (WP_001295237.1 or ECIG_RS02505 or ECIG_RS05565) or (WP_001295237.1 or ECIG_RS05565 or ECIG_RS02505).
- AMP + dGTP <-> ADP + dGDP in the cytosol. adenylate kinase (dGTP), encoded by 656417.3.619_17.peg.
- ATP + dGDP <-> ADP + dGTP in the cytosol. Nucleoside-Diphosphate Kinase (ATP:dGDP) (EC 2.7.4.6), encoded by ECIG_RS11410 or WP_000963841.1.
- dGTP + Water -> Deoxyguanosine + triphosphate(5-) in the cytosol. Nucleoside triphosphate tripolyhydrolase (EC 3.1.5.1), encoded by WP_000057089.1.
- AMP + triphosphate(5-) <-> ADP + Diphosphate in the cytosol. adenylate kinase (Inorganic triphosphate) (EC 2.7.4.3), encoded by ECIG_RS22750 or WP_001313630.1.
- ATP + Deoxyuridine -> ADP + dUMP + proton in the cytosol. Deoxyuridine Kinase (ATP:Deoxyuridine) (EC 2.7.1.145, 2.7.1.21), encoded by (ECIG_RS18605 or WP_000068076.1) or WP_001173651.1.
- dUMP + 5,10-Methylenetetrahydrofolate -> 7,8-Dihydrofolate + dTMP in the cytosol. Thymidylate Synthase (EC 2.1.1.45), encoded by 656417.3.3615_20.peg.
- ATP + dTMP -> ADP + dTDP in the cytosol. DTMP Kinase (EC 2.7.4.12, 2.7.4.13, 2.7.4.9), encoded by ECIG_RS19530 or WP_001257002.1.
- AMP + dTTP <-> ADP + dTDP in the cytosol. adenylate kinase (dTTP), encoded by 656417.3.619_17.peg.
- ATP + dTDP <-> ADP + dTTP in the cytosol. Nucleoside-Diphosphate Kinase (ATP:dTDP) (EC 2.7.4.6), encoded by ECIG_RS11410 or WP_000963841.1.
- Deoxyuridine + hydrogenphosphate <-> 2-Deoxy-D-ribose 1-phosphate + uracil in the cytosol. Deoxyuridine Phosphorylase (EC 2.4.2.1, 2.4.2.2, 2.4.2.3, 2.4.2.4), encoded by ECIG_RS25360 or (WP_000224879.1 or WP_000283876.1).
- Guanosine 3-diphosphate 5-triphosphate + Water -> proton + hydrogenphosphate + Guanosine 3,5-bis(diphosphate) in the cytosol. guanosine-5-triphosphate,3-diphosphate diphosphatase (EC 3.6.1.40), encoded by ECIG_RS04885 or WP_001385573.1.
- Water + Guanosine 3,5-bis(diphosphate) -> GDP + Diphosphate in the cytosol. guanosine-3,5-bis(diphosphate) 3-diphosphatase (EC 3.1.7.2), encoded by ECIG_RS10035 or ECIG_RS05555.
- Water + Inosine -> Hypoxanthine + D-ribose in the cytosol. Inosine hydrolase (EC 3.2.2.8), encoded by ECIG_RS13265 or ECIG_RS25115.
- ATP + GDP <-> ADP + GTP in the cytosol. Nucleoside-Diphosphate Kinase (ATP:GDP) (EC 2.7.4.6), encoded by ECIG_RS11410 or WP_000963841.1.
- ATP + dIDP <-> ADP + dITP(4-) in the cytosol. Nucleoside-Diphosphate Kinase (ATP:DIDP) (EC 2.7.4.6), encoded by WP_000963841.1.
- ATP + Nucleoside phosphate <-> ADP + Nucleoside diphosphate in the cytosol. ATP:nucleoside-phosphate phosphotransferase, encoded by ECIG_RS05565 or WP_001295237.1 or ECIG_RS02505.
- dAMP(2-) + Water -> 2-deoxyadenosine + hydrogenphosphate in the cytosol. 5-Nucleotidase (dAMP) (EC 3.1.3.5, 3.1.3.89), encoded by ECIG_RS03990 or ECIG_RS22720.
- 2-deoxyadenosine + Water + proton -> Deoxyinosine + Ammonium in the cytosol. Deoxyadenosine Deaminase (EC 3.5.4.4), encoded by WP_000567530.1 or ECIG_RS16435.
- AMP + Water -> Adenosine + hydrogenphosphate in the cytosol. 5-Nucleotidase (AMP) (EC 3.1.3.5), encoded by ECIG_RS03990 or ECIG_RS22720.
- Adenosine + ATP -> ADP + AMP + proton in the cytosol. Adenosine Kinase (EC 2.7.1.20, 2.7.1.74), encoded by ECIG_RS24755 or WP_001269520.1.
- dGMP + Water -> Deoxyguanosine + hydrogenphosphate in the cytosol. 5-Nucleotidase (dGMP) (EC 3.1.3.5, 3.1.3.89), encoded by ECIG_RS22720 or ECIG_RS03990.
- 3,5-cyclic GMP(1-) + Water -> GMP + proton in the cytosol. 3, 5-Cyclic-Nucleotide Phosphodiesterase (EC 3.1.4.17, 3.1.4.35), encoded by ECIG_RS08540.
- ATP + GMP <-> ADP + GDP in the cytosol. Guanylate Kinase (GMP:ATP) (EC 2.7.4.8), encoded by (WP_001295237.1 or ECIG_RS05565 or ECIG_RS02505) or (ECIG_RS02505 or WP_001295237.1 or ECIG_RS05565).
- dATP + GMP <-> dADP + GDP in the cytosol. guanylate kinase (GMPdATP) (EC 2.7.4.8), encoded by WP_001295237.1 or ECIG_RS05565 or ECIG_RS02505.
- AMP + dATP <-> ADP + dADP in the cytosol. adenylate kinase (dATP), encoded by 656417.3.619_17.peg.
- ATP + dADP <-> ADP + dATP in the cytosol. Nucleoside-Diphosphate Kinase (ATP:dADP) (EC 2.7.4.6), encoded by ECIG_RS11410 or WP_000963841.1.
- ATP + dAMP(2-) <-> ADP + dADP in the cytosol. ATP:AMP Phosphotransferase Ec:2.7.4.11, encoded by WP_001313630.1 or ECIG_RS22750.
- GMP + 2 proton + Nicotinamide adenine dinucleotide phosphate - reduced -> IMP + Nicotinamide adenine dinucleotide phosphate + Ammonium in the cytosol. GMP Reductase (EC 1.7.1.7), encoded by 656417.3.170.peg.
- L-aspartate + GTP + IMP -> N6-(1,2-Dicarboxyethyl)-AMP + GDP + 2 proton + hydrogenphosphate in the cytosol. Adenylosuccinate Synthase (EC 6.3.4.4), encoded by 656417.3.5374.peg.
- Water + IMP + Nicotinamide adenine dinucleotide -> proton + Nicotinamide adenine dinucleotide - reduced + Xanthosine 5-phosphate in the cytosol. IMP Dehydrogenase (EC 1.1.1.205), encoded by 656417.3.3222_19.peg.
- ATP + L-glutamine + Water + Xanthosine 5-phosphate -> AMP + L-glutamate + GMP + 2 proton + Diphosphate in the cytosol. GMP Synthase (EC 6.3.5.2), encoded by 656417.3.3223_17.peg.
- GMP + Water -> Guanosine + hydrogenphosphate in the cytosol. 5-Nucleotidase (GMP) (EC 3.1.3.5), encoded by ECIG_RS03990 or ECIG_RS22720.
- Guanosine + Water -> Guanine + D-ribose in the cytosol. Guanosine ribohydrolase (EC 3.2.2.1), encoded by ECIG_RS25115 or ECIG_RS13265.
- ATP + Guanosine -> ADP + GMP + proton in the cytosol. guanosine kinase (EC 2.7.1.73), encoded by ECIG_RS22735.
- Guanosine + Water + proton <-> Ammonium + xanthosine in the cytosol. Guanosine Aminohydrolase (EC 3.5.4.15), encoded by ECIG_RS13885.
- Water + xanthosine -> D-ribose + Xanthine in the cytosol. Xanthosine hydrolase (EC 3.2.2.8), encoded by ECIG_RS13265 or ECIG_RS25115.
- Water + Xanthosine 5-phosphate -> hydrogenphosphate + xanthosine in the cytosol. 5-Nucleotidase (XMP) (EC 3.1.3.5), encoded by ECIG_RS22720 or ECIG_RS03990.
- ADP + Reduced thioredoxin -> dADP + Water + Oxidized thioredoxin in the cytosol. Ribonucleoside-Diphosphate Reductase (ADP) (EC 1.17.4.1), encoded by ECIG_RS12915 or (ECIG_RS10580 and ECIG_RS10585 and ECIG_RS10575) or ECIG_RS12920.
- GDP + Reduced thioredoxin -> dGDP + Water + Oxidized thioredoxin in the cytosol. Ribonucleoside-Diphosphate Reductase (GDP) (EC 1.17.4.1), encoded by ECIG_RS12915 or (ECIG_RS10580 and ECIG_RS10585 and ECIG_RS10575) or ECIG_RS12920.
- Reduced thioredoxin + UDP -> dUDP + Water + Oxidized thioredoxin in the cytosol. Ribonucleoside-Diphosphate Reductase (UDP) (EC 1.17.4.1), encoded by ECIG_RS12915 or (ECIG_RS10580 and ECIG_RS10575 and ECIG_RS10585) or ECIG_RS12920.
- ATP + Reduced thioredoxin -> dATP + Water + Oxidized thioredoxin in the cytosol. ribonucleoside-triphosphate reductase (ATP) (EC 1.17.4.2), encoded by ECIG_RS01435.
- GTP + Reduced thioredoxin -> dGTP + Water + Oxidized thioredoxin in the cytosol. ribonucleoside-triphosphate reductase (GTP) (EC 1.17.4.2), encoded by ECIG_RS01435.
- ATP + proton + sulfate -> 5-adenylyl sulfate(2-) + Diphosphate in the cytosol. Sulfate Adenylyltransferase (EC 2.7.7.4), encoded by 656417.3.3501_9.peg or 656417.3.3502_10.peg.
- 5-adenylyl sulfate(2-) + ATP -> ADP + proton + Phosphoadenosine phosphosulfate in the cytosol. Adenylyl-Sulfate Kinase (EC 2.7.1.25), encoded by 656417.3.3500.peg.
- ATP + Thymidine -> ADP + dTMP + proton in the cytosol. Thymidine Kinase (ATP:Thymidine) (EC 2.7.1.145, 2.7.1.21), encoded by (ECIG_RS18605 or WP_000068076.1) or WP_001173651.1.
- ATP + UMP <-> ADP + UDP in the cytosol. UMP Kinase (EC 2.7.4.14, 2.7.4.22, 2.7.4.4), encoded by (ECIG_RS22750 or WP_001313630.1) or (ECIG_RS02505 or WP_001295237.1 or ECIG_RS05565).
- Cytidine + ITP(3-) -> CMP + proton + IDP(3-) in the cytosol. ITPcytidine 5-phosphotransferase (EC 2.7.4.14), encoded by (ECIG_RS20355 or WP_000125016.1) or (ECIG_RS09940 or WP_000808363.1).
- ATP + IDP(3-) <-> ADP + ITP(3-) in the cytosol. Nucleoside-Diphosphate Kinase (ATP:IDP) (EC 2.7.4.6), encoded by ECIG_RS11410 or WP_000963841.1.

Genes: ECIG_RS01540, WP_001065674.1, ECIG_RS05420, 656417.3.619_17.peg, ECIG_RS22750, WP_001313630.1, ECIG_RS08425, WP_000281682.1, ECIG_RS04745, ECIG_RS24755, WP_001269520.1, ECIG_RS08530, 656417.3.3500.peg, 656417.3.5374.peg, ECIG_RS14270, WP_001060231.1, ECIG_RS25000, ECIG_RS01535, ECIG_RS08540, ECIG_RS10045, WP_000207680.1, ECIG_RS07875, ECIG_RS13680, WP_001295424.1, ECIG_RS09940, WP_000808363.1, ECIG_RS20355, WP_000125016.1, WP_000567530.1, ECIG_RS16435, WP_001234767.1, ECIG_RS13685, WP_001295237.1, ECIG_RS02505, ECIG_RS05565, ECIG_RS19530, WP_001257002.1, ECIG_RS18605, WP_000068076.1, WP_001173651.1, ECIG_RS25360, WP_000224879.1, WP_000283876.1, 656417.3.170.peg, 656417.3.3223_17.peg, ECIG_RS25115, ECIG_RS13265, ECIG_RS22735, ECIG_RS04885, WP_001385573.1, ECIG_RS09560, ECIG_RS09555, ECIG_RS09550, 656417.3.3222_19.peg, ECIG_RS11410, WP_000963841.1, 656417.3.3236_16.peg, ECIG_RS22720, ECIG_RS03990, WP_000057089.1, ECIG_RS10035, ECIG_RS05555, ECIG_RS12085, ECIG_RS12915, ECIG_RS10580, ECIG_RS10585, ECIG_RS10575, ECIG_RS12920, ECIG_RS01435, 656417.3.3501_9.peg, 656417.3.3502_10.peg, 656417.3.3615_20.peg, ECIG_RS13885